One subsystem of Path2Models BMID000000141489, a genome-scale metabolic model of Paenibacillus mucilaginosus 3016: 3 reactions and 2 genes.
The model assigns no subsystems; reactions are grouped by the KEGG pathway of their KEGG reaction, so a group may be only a fragment of its pathway. Arrows are two-way because the pipeline did not curate directions.

1. D-glycero-beta-D-manno-heptose 1,7-bisphosphate 7-phosphohydrolase, EC 3.1.3.82
   D-glycero-beta-D-manno-heptose 1,7-bisphosphate + H2O <=> D-glycero-beta-D-manno-heptose 1-phosphate + phosphate  (intracellular)
   Genes: PM3016_6231

2. R05146, EC 2.3.1.-
   (KDO)2-(lauroyl)-lipid IVA + holo-[acyl-carrier protein] <=> a dodecanoyl-[acp] + (KDO)2-lipid IVA  (intracellular)
   Genes: PM3016_3168

3. D-glycero-alpha-D-manno-heptose 1,7-bisphosphate 7-phosphohydrolase, EC 3.1.3.83
   H2O + D-glycero-alpha-D-manno-heptose 1,7-bisphosphate <=> D-glycero-alpha-D-manno-heptose 1-phosphate + phosphate  (intracellular)
   Genes: PM3016_6231

Genes: PM3016_6231, PM3016_3168

Subsystem: Lipopolysaccharide biosynthesis